Pathway: Metabolic pathways - Halobacteriovorax sp. BALOs_7 (part 3 of 5)
KEGG pathway hax01100
Organism: Halobacteriovorax sp. BALOs_7 (Prokaryotes > Bacteria > Bdellovibrionota > Halobacteriovorax)
Projected from a reference pathway through KEGG orthologs, so not all of it need apply to this organism.

Pimeloyl-ACP biosynthesis, BioC-BioH pathway, malonyl-ACP => pimeloyl-ACP (module M00572, partly present)
Step 6: Glutaryl-[acp] methyl ester <=> 3-Ketopimeloyl-[acp] methyl ester. Glutaryl-[acp] methyl ester + Malonyl-[acyl-carrier protein] <=> 3-Ketopimeloyl-[acp] methyl ester + CO2 + Acyl-carrier protein (R10119, EC 2.3.1.179). Catalysed by 3-oxoacyl-[acyl-carrier-protein] synthase II: fabF.
Step 7: 3-Ketopimeloyl-[acp] methyl ester <=> 3-Hydroxypimeloyl-[acp] methyl ester. 3-Ketopimeloyl-[acp] methyl ester + NADPH + H+ <=> 3-Hydroxypimeloyl-[acp] methyl ester + NADP+ (R10120, EC 1.1.1.100). Catalysed by 3-oxoacyl-[acyl-carrier protein] reductase: fabG.
Step 8: 3-Hydroxypimeloyl-[acp] methyl ester <=> Enoylpimeloyl-[acp] methyl ester. 3-Hydroxypimeloyl-[acp] methyl ester <=> Enoylpimeloyl-[acp] methyl ester + H2O (R10121, EC 4.2.1.59). Catalysed by 3-hydroxyacyl-[acyl-carrier-protein] dehydratase: fabZ.
Step 9: Enoylpimeloyl-[acp] methyl ester <=> Pimeloyl-[acyl-carrier protein] methyl ester. Enoylpimeloyl-[acp] methyl ester + NADPH + H+ <=> Pimeloyl-[acyl-carrier protein] methyl ester + NADP+ (R10122, EC 1.3.1.10). Catalysed by enoyl-[acyl-carrier protein] reductase I: fabI.
Step 10: Pimeloyl-[acyl-carrier protein] methyl ester <=> Pimeloyl-[acyl-carrier protein]. Reaction R09725. No gene is listed for this step.

Valine/isoleucine biosynthesis, pyruvate => valine / 2-oxobutanoate => isoleucine (module M00019, partly present)
Step 1: Pyruvate <=> (S)-2-Acetolactate. Reaction R00226. No gene is listed for this step.
Step 2: (S)-2-Acetolactate <=> 3-Hydroxy-3-methyl-2-oxobutanoic acid (R05071, EC 1.1.1.86). Catalysed by ketol-acid reductoisomerase: ilvC (BALOs_0464).
Step 3: 3-Hydroxy-3-methyl-2-oxobutanoic acid => (R)-2,3-Dihydroxy-3-methylbutanoate. (R)-2,3-Dihydroxy-3-methylbutanoate + NADP+ <=> 3-Hydroxy-3-methyl-2-oxobutanoic acid + NADPH + H+ (R04440, EC 1.1.1.86). Catalysed by ketol-acid reductoisomerase: ilvC.
  Alternative to steps 2-3: (S)-2-Acetolactate => (R)-2,3-Dihydroxy-3-methylbutanoate. (R)-2,3-Dihydroxy-3-methylbutanoate + NADP+ <=> (S)-2-Acetolactate + NADPH + H+ (R04439, EC 1.1.1.86). Catalysed by ketol-acid reductoisomerase: ilvC.
Step 4: (R)-2,3-Dihydroxy-3-methylbutanoate <=> 3-Methyl-2-oxobutanoic acid. Reaction R04441. No gene is listed for this step.
Step 5: 3-Methyl-2-oxobutanoic acid <=> L-Valine. L-Valine + 2-Oxoglutarate <=> 3-Methyl-2-oxobutanoic acid + L-Glutamate (R01214, EC 2.6.1.42). Catalysed by branched-chain amino acid aminotransferase: BALOs_1109, BALOs_1151.
Step 6: New starting compound: 2-Oxobutanoate <=> (S)-2-Aceto-2-hydroxybutanoate. Reaction R08648. No gene is listed for this step.
Step 7: (S)-2-Aceto-2-hydroxybutanoate <=> (R)-3-Hydroxy-3-methyl-2-oxopentanoate (R05069, EC 1.1.1.86). Catalysed by ketol-acid reductoisomerase: ilvC.
Step 8: (R)-3-Hydroxy-3-methyl-2-oxopentanoate => (R)-2,3-Dihydroxy-3-methylpentanoate. (R)-2,3-Dihydroxy-3-methylpentanoate + NADP+ <=> (R)-3-Hydroxy-3-methyl-2-oxopentanoate + NADPH + H+ (R05068, EC 1.1.1.86). Catalysed by ketol-acid reductoisomerase: ilvC.
Step 9: (R)-2,3-Dihydroxy-3-methylpentanoate <=> (S)-3-Methyl-2-oxopentanoic acid. Reaction R05070. No gene is listed for this step.
Step 10: (S)-3-Methyl-2-oxopentanoic acid <=> L-Isoleucine. L-Isoleucine + 2-Oxoglutarate <=> (S)-3-Methyl-2-oxopentanoic acid + L-Glutamate (R02199, EC 2.6.1.42). Catalysed by branched-chain amino acid aminotransferase: BALOs_1109, BALOs_1151.

Menaquinone biosynthesis, chorismate (+ polyprenyl-PP) => menaquinol (module M00116, partly present)
Step 1: Chorismate <=> Isochorismate (R01717, EC 5.4.4.2). Catalysed by menaquinone-specific isochorismate synthase: menF (BALOs_1502).
Step 2: Isochorismate <=> 2-Succinyl-5-enolpyruvyl-6-hydroxy-3-cyclohexene-1-carboxylate. Isochorismate + 2-Oxoglutarate <=> 2-Succinyl-5-enolpyruvyl-6-hydroxy-3-cyclohexene-1-carboxylate + CO2 (R08165, EC 2.2.1.9). Catalysed by 2-succinyl-5-enolpyruvyl-6-hydroxy-3-cyclohexene-1-carboxylate synthase: menD (BALOs_1501).
Step 3: 2-Succinyl-5-enolpyruvyl-6-hydroxy-3-cyclohexene-1-carboxylate <=> (1R,6R)-6-Hydroxy-2-succinylcyclohexa-2,4-diene-1-carboxylate. Reaction R08166. No gene is listed for this step.
Step 4: (1R,6R)-6-Hydroxy-2-succinylcyclohexa-2,4-diene-1-carboxylate <=> 2-Succinylbenzoate. Reaction R04031. No gene is listed for this step.
Step 5: 2-Succinylbenzoate <=> 2-Succinylbenzoyl-CoA. ATP + 2-Succinylbenzoate + CoA <=> AMP + Diphosphate + 2-Succinylbenzoyl-CoA (R04030, EC 6.2.1.26). Catalysed by o-succinylbenzoate---CoA ligase: menE (BALOs_1646).
Step 6: 2-Succinylbenzoyl-CoA <=> 1,4-Dihydroxy-2-naphthoyl-CoA. 2-Succinylbenzoyl-CoA <=> 1,4-Dihydroxy-2-naphthoyl-CoA + H2O (R07263, EC 4.1.3.36). Catalysed by naphthoate synthase: menB (BALOs_2275).
Step 7: 1,4-Dihydroxy-2-naphthoyl-CoA <=> 1,4-Dihydroxy-2-naphthoate. 1,4-Dihydroxy-2-naphthoyl-CoA + H2O <=> 1,4-Dihydroxy-2-naphthoate + CoA (R07262, EC 3.1.2.28). Catalysed by 1,4-dihydroxy-2-naphthoyl-CoA hydrolase: BALOs_2933.
Step 8: 1,4-Dihydroxy-2-naphthoate + all-trans-Polyprenyl diphosphate <=> Demethylmenaquinol. all-trans-Polyprenyl diphosphate + 1,4-Dihydroxy-2-naphthoate <=> Demethylmenaquinol + Diphosphate + CO2 (R10757, EC 2.5.1.74). Catalysed by 1,4-dihydroxy-2-naphthoate polyprenyltransferase: menA (BALOs_1500).
Step 9: Demethylmenaquinol <=> Menaquinol. Demethylmenaquinol + S-Adenosyl-L-methionine <=> Menaquinol + S-Adenosyl-L-homocysteine (R09736, EC 2.1.1.163). Catalysed by demethylmenaquinone methyltransferase / 2-methoxy-6-polyprenyl-1,4-benzoquinol methylase: ubiE (BALOs_1503).

De novo pyrimidine biosynthesis, glutamine (+ PRPP) => UMP (module M00051, partly present)
Step 1: L-Glutamine <=> Carbamoyl phosphate. 2 ATP + L-Glutamine + HCO3- + H2O <=> 2 ADP + Orthophosphate + L-Glutamate + Carbamoyl phosphate (R00575, EC 6.3.5.5). Catalysed by carbamoyl-phosphate synthase large subunit: carB (BALOs_1681).
Step 2: Carbamoyl phosphate <=> N-Carbamoyl-L-aspartate. Carbamoyl phosphate + L-Aspartate <=> Orthophosphate + N-Carbamoyl-L-aspartate (R01397, EC 2.1.3.2). Catalysed by aspartate carbamoyltransferase catalytic subunit: pyrB (BALOs_1680).
Step 3: N-Carbamoyl-L-aspartate <=> (S)-Dihydroorotate. (S)-Dihydroorotate + H2O <=> N-Carbamoyl-L-aspartate (R01993, EC 3.5.2.3). Catalysed by dihydroorotase: BALOs_2324.
Step 4: (S)-Dihydroorotate <=> Orotate. (S)-Dihydroorotate + Quinone <=> Orotate + Hydroquinone (R01868, EC 1.3.5.2). Catalysed by dihydroorotate dehydrogenase: BALOs_1200.
Step 5: Orotate + 5-Phospho-alpha-D-ribose 1-diphosphate <=> Orotidine 5'-phosphate. Orotidine 5'-phosphate + Diphosphate <=> Orotate + 5-Phospho-alpha-D-ribose 1-diphosphate (R01870, EC 2.4.2.10). Catalysed by orotate phosphoribosyltransferase: pyrE (BALOs_1207).
Step 6: Orotidine 5'-phosphate <=> UMP. Orotidine 5'-phosphate <=> UMP + CO2 (R00965, EC 4.1.1.23). Catalysed by orotidine-5'-phosphate decarboxylase: pyrF (BALOs_1682).

C5 isoprenoid biosynthesis, mevalonate pathway (module M00095, partly present)
Step 1: Acetyl-CoA <=> Acetoacetyl-CoA. Reaction R00238 (BALOs_1618, BALOs_1836, BALOs_2564), as in step 28 of module M00087.
Step 2: Acetoacetyl-CoA + Acetyl-CoA <=> (S)-3-Hydroxy-3-methylglutaryl-CoA. Reaction R01978. No gene is listed for this step.
Step 3: (S)-3-Hydroxy-3-methylglutaryl-CoA <=> (R)-Mevalonate. (R)-Mevalonate + CoA + 2 NADP+ <=> (S)-3-Hydroxy-3-methylglutaryl-CoA + 2 NADPH + 2 H+ (R02082, EC 1.1.1.34). Catalysed by hydroxymethylglutaryl-CoA reductase (NADPH): BALOs_1159.
Step 4: (R)-Mevalonate <=> (R)-5-Phosphomevalonate. ATP + (R)-Mevalonate <=> ADP + (R)-5-Phosphomevalonate (R02245, EC 2.7.1.36). Catalysed by mevalonate kinase: BALOs_1468.
Step 5: (R)-5-Phosphomevalonate <=> (R)-5-Diphosphomevalonate. Reaction R03245. No gene is listed for this step.
Step 6: (R)-5-Diphosphomevalonate <=> Isopentenyl diphosphate. ATP + (R)-5-Diphosphomevalonate <=> ADP + Orthophosphate + Isopentenyl diphosphate + CO2 (R01121, EC 4.1.1.33). Catalysed by diphosphomevalonate decarboxylase: BALOs_1467.
Step 7: Isopentenyl diphosphate <=> Dimethylallyl diphosphate (R01123, EC 5.3.3.2). Catalysed by isopentenyl-diphosphate Delta-isomerase: idi (BALOs_1464).

NAD biosynthesis, tryptophan => quinolinate => NAD (module M00912, partly present)
Step 1: L-Tryptophan <=> L-Formylkynurenine. L-Tryptophan + Oxygen <=> L-Formylkynurenine (R00678, EC 1.13.11.11). Catalysed by tryptophan 2,3-dioxygenase: BALOs_0230.
Step 2: L-Formylkynurenine <=> L-Kynurenine. L-Formylkynurenine + H2O <=> Formate + L-Kynurenine (R01959, EC 3.5.1.9). Catalysed by arylformamidase: BALOs_0834.
Step 3: L-Kynurenine <=> 3-Hydroxy-L-kynurenine. Reaction R01960. No gene is listed for this step.
Step 4: 3-Hydroxy-L-kynurenine <=> 3-Hydroxyanthranilate. Reaction R02668. No gene is listed for this step.
Step 5: 3-Hydroxyanthranilate <=> 2-Amino-3-carboxymuconate semialdehyde. Reaction R02665. No gene is listed for this step.
Step 6: 2-Amino-3-carboxymuconate semialdehyde <=> Quinolinate. Quinolinate + H2O <=> 2-Amino-3-carboxymuconate semialdehyde (R04293). Non-enzymatic.
Step 7: Quinolinate <=> Nicotinate D-ribonucleotide. Reaction R03348 (nadC), as in step 3 of module M00115.
Step 8: Nicotinate D-ribonucleotide <=> Deamino-NAD+. Reaction R03005 (nadD), as in step 4 of module M00115.
Step 9: Deamino-NAD+ <=> NAD+. Reaction R00257 (BALOs_1870), as in step 5 of module M00115.

Pantothenate biosynthesis, valine/L-aspartate => pantothenate (module M00119, partly present)
Step 1: L-Valine <=> 3-Methyl-2-oxobutanoic acid. Reaction R01214 (BALOs_1109, BALOs_1151), as in step 5 of module M00019.
Step 2: 3-Methyl-2-oxobutanoic acid <=> 2-Dehydropantoate. 5,10-Methylenetetrahydrofolate + 3-Methyl-2-oxobutanoic acid + H2O <=> Tetrahydrofolate + 2-Dehydropantoate (R01226, EC 2.1.2.11). Catalysed by 3-methyl-2-oxobutanoate hydroxymethyltransferase: panB (BALOs_0463).
Step 3: 2-Dehydropantoate <=> (R)-Pantoate. Reaction R02472. No gene is listed for this step.
Step 4: New starting compound: L-Aspartate <=> beta-Alanine. L-Aspartate <=> beta-Alanine + CO2 (R00489, EC 4.1.1.11). Catalysed by aspartate 1-decarboxylase: panD (BALOs_1672).
Step 5: (R)-Pantoate + beta-Alanine <=> Pantothenate. ATP + (R)-Pantoate + beta-Alanine <=> AMP + Diphosphate + Pantothenate (R02473, EC 6.3.2.1). Catalysed by pantoate--beta-alanine ligase: panC (BALOs_0460).

Fatty acid biosynthesis, initiation (module M00082, partly present)
Step 1: Acetyl-CoA <=> Malonyl-CoA. ATP + Acetyl-CoA + HCO3- <=> ADP + Orthophosphate + Malonyl-CoA (R00742, EC 6.4.1.2). Catalysed by acetyl-CoA carboxylase, biotin carboxylase subunit: accC (BALOs_2877).
Step 2: Malonyl-CoA <=> Malonyl-[acyl-carrier protein]. Malonyl-CoA + Acyl-carrier protein <=> CoA + Malonyl-[acyl-carrier protein] (R01626, EC 2.3.1.39). Catalysed by [acyl-carrier-protein] S-malonyltransferase: fabD (BALOs_0480).
Step 3: From the substrate of step 1: Acetyl-CoA <=> Acetyl-[acyl-carrier protein]. Reaction R01624. No gene is listed for this step.
Step 4: Acetyl-[acyl-carrier protein] + Malonyl-[acyl-carrier protein] <=> Acetoacetyl-[acp]. Reaction R04355 (fabF), as in step 1 of module M00083.
  Alternative to steps 3-4: Acetyl-CoA + Malonyl-[acyl-carrier protein] <=> Acetoacetyl-[acp]. Acetyl-CoA + Malonyl-[acyl-carrier protein] <=> Acetoacetyl-[acp] + CoA + CO2 (R10707, EC 2.3.1.180). Catalysed by 3-oxoacyl-[acyl-carrier-protein] synthase III: fabH (BALOs_0481), fabH (BALOs_1856).

Adenine ribonucleotide degradation, AMP => Urate (module M00958, partly present)
Step 1: AMP <=> IMP. Reaction R00181. No gene is listed for this step.
Step 2: IMP <=> Inosine. IMP + H2O <=> Inosine + Orthophosphate (R01126, EC 3.1.3.5). Catalysed by 5'/3'-nucleotidase: surE (BALOs_1298).
Step 3: From the substrate of step 1: AMP <=> Adenosine. AMP + H2O <=> Adenosine + Orthophosphate (R00183, EC 3.1.3.5). Catalysed by 5'/3'-nucleotidase: surE.
Step 4: Adenosine <=> Inosine. Adenosine + H2O <=> Inosine + Ammonia (R01560, EC 3.5.4.4). Catalysed by purine-nucleoside/S-methyl-5'-thioadenosine phosphorylase / adenosine deaminase: yfiH (BALOs_0533).
Step 5: Inosine <=> Hypoxanthine. Inosine + Orthophosphate <=> Hypoxanthine + alpha-D-Ribose 1-phosphate (R01863, EC 2.4.2.1). Catalysed by purine-nucleoside phosphorylase: punA (BALOs_2457); purine-nucleoside/S-methyl-5'-thioadenosine phosphorylase / adenosine deaminase: yfiH.
Step 6: Hypoxanthine <=> Xanthine. Reaction R01768 or R01769. No gene is listed for this step.
Step 7: Xanthine <=> Urate. Reaction R02103 or R02107. No gene is listed for this step.

Phenylalanine biosynthesis, chorismate => phenylpyruvate => phenylalanine (module M00024, partly present)
Step 1: Chorismate <=> Prephenate (R01715, EC 5.4.99.5). Catalysed by chorismate mutase: BALOs_2435.
Step 2: Prephenate <=> Phenylpyruvate. Prephenate <=> Phenylpyruvate + H2O + CO2 (R01373, EC 4.2.1.51). Catalysed by prephenate dehydratase: pheA2 (BALOs_2438).
Step 3: Phenylpyruvate <=> L-Phenylalanine. L-Phenylalanine + 2-Oxoglutarate <=> Phenylpyruvate + L-Glutamate (R00694, EC 2.6.1.1, 2.6.1.9). Catalysed by aspartate aminotransferase: aspB (BALOs_0611), aspB (BALOs_2356), aspB (BALOs_2436); histidinol-phosphate aminotransferase: hisC (BALOs_0266).

C1-unit interconversion, prokaryotes (module M00140, partly present)
Step 1: Tetrahydrofolate <=> 5,10-Methylenetetrahydrofolate. 5,10-Methylenetetrahydrofolate + Glycine + H2O <=> Tetrahydrofolate + L-Serine (R00945, EC 2.1.2.1). Catalysed by glycine hydroxymethyltransferase: glyA (BALOs_0474).
Step 2: 5,10-Methylenetetrahydrofolate <=> 5,10-Methenyltetrahydrofolate. 5,10-Methylenetetrahydrofolate + NADP+ <=> 5,10-Methenyltetrahydrofolate + NADPH (R01220, EC 1.5.1.5). Catalysed by methylenetetrahydrofolate dehydrogenase (NADP+) / methenyltetrahydrofolate cyclohydrolase: folD (BALOs_2940).
Step 3: 5,10-Methenyltetrahydrofolate <=> 10-Formyltetrahydrofolate. 5,10-Methenyltetrahydrofolate + H2O <=> 10-Formyltetrahydrofolate + H+ (R01655, EC 3.5.4.9). Catalysed by methylenetetrahydrofolate dehydrogenase (NADP+) / methenyltetrahydrofolate cyclohydrolase: folD.
Step 4: 10-Formyltetrahydrofolate <=> Tetrahydrofolate. Reaction R00943. No gene is listed for this step.

Propanoyl-CoA metabolism, propanoyl-CoA => succinyl-CoA (module M00741, partly present)
Step 1: Propanoyl-CoA <=> (S)-Methylmalonyl-CoA. ATP + Propanoyl-CoA + HCO3- <=> ADP + Orthophosphate + (S)-Methylmalonyl-CoA (R01859, EC 6.4.1.3). Catalysed by propionyl-CoA carboxylase beta subunit: BALOs_2878.
Step 2: (S)-Methylmalonyl-CoA <=> (R)-Methylmalonyl-CoA. (R)-Methylmalonyl-CoA <=> (S)-Methylmalonyl-CoA (R02765, EC 5.1.99.1). Catalysed by methylmalonyl-CoA/ethylmalonyl-CoA epimerase: BALOs_1888.
Step 3: (R)-Methylmalonyl-CoA <=> Succinyl-CoA (R00833, EC 5.4.99.2). Catalysed by methylmalonyl-CoA mutase: BALOs_2871.

dTDP-L-Rha biosynthesis, Glc-1P => dTDP-L-Rha (module M00793, partly present)
Step 1: D-Glucose 1-phosphate <=> dTDP-glucose. dTTP + D-Glucose 1-phosphate <=> Diphosphate + dTDP-glucose (R02328, EC 2.7.7.24). Catalysed by glucose-1-phosphate thymidylyltransferase: BALOs_0025.
Step 2: dTDP-glucose <=> dTDP-4-oxo-6-deoxy-D-glucose. dTDP-glucose <=> dTDP-4-oxo-6-deoxy-D-glucose + H2O (R06513, EC 4.2.1.46). Catalysed by dTDP-glucose 4,6-dehydratase: BALOs_0024, BALOs_1867.
Step 3: dTDP-4-oxo-6-deoxy-D-glucose <=> dTDP-4-dehydro-beta-L-rhamnose. Reaction R06514. No gene is listed for this step.
Step 4: dTDP-4-dehydro-beta-L-rhamnose <=> dTDP-L-rhamnose. dTDP-L-rhamnose + NADP+ <=> dTDP-4-dehydro-beta-L-rhamnose + NADPH + H+ (R02777, EC 1.1.1.133). Catalysed by dTDP-4-dehydrorhamnose reductase: rfbD (BALOs_0186).

Arginine succinyltransferase pathway, arginine => glutamate (module M00879, partly present)
Step 1: L-Arginine <=> N2-Succinyl-L-arginine. Succinyl-CoA + L-Arginine <=> CoA + N2-Succinyl-L-arginine (R00832, EC 2.3.1.109). Catalysed by arginine N-succinyltransferase: astA (BALOs_2966).
Step 2: N2-Succinyl-L-arginine <=> N2-Succinyl-L-ornithine. Reaction R04189. No gene is listed for this step.
Step 3: N2-Succinyl-L-ornithine <=> N-Succinyl-L-glutamate 5-semialdehyde. Reaction R04217. No gene is listed for this step.
Step 4: N-Succinyl-L-glutamate 5-semialdehyde <=> N-Succinyl-L-glutamate. N-Succinyl-L-glutamate 5-semialdehyde + NAD+ + H2O <=> N-Succinyl-L-glutamate + NADH + H+ (R05049, EC 1.2.1.71). Catalysed by succinylglutamic semialdehyde dehydrogenase: astD (BALOs_2967).
Step 5: N-Succinyl-L-glutamate <=> L-Glutamate. N-Succinyl-L-glutamate + H2O <=> L-Glutamate + Succinate (R00411, EC 3.5.1.96). Catalysed by succinylglutamate desuccinylase: astE (BALOs_2378).

Guanine ribonucleotide degradation, GMP => Urate (module M00959, partly present)
Step 1: GMP <=> Guanosine. GMP + H2O <=> Guanosine + Orthophosphate (R01227, EC 3.1.3.5). Catalysed by 5'/3'-nucleotidase: surE.
Step 2: Guanosine <=> Guanine. Guanosine + Orthophosphate <=> Guanine + alpha-D-Ribose 1-phosphate (R02147, EC 2.4.2.1). Catalysed by purine-nucleoside phosphorylase: punA; purine-nucleoside/S-methyl-5'-thioadenosine phosphorylase / adenosine deaminase: yfiH.
Step 3: Guanine <=> Xanthine. Guanine + H2O <=> Xanthine + Ammonia (R01676, EC 3.5.4.3). Catalysed by guanine deaminase: BALOs_1453.
Step 4: Xanthine <=> Urate. Reaction R02103 or R02107. No gene is listed for this step.

GDP-DDmanHep biosynthesis, sedoheptulose-7P => GDP-DDmanHep (module M01028, partly present)
Step 1: Sedoheptulose 7-phosphate <=> D-glycero-alpha-D-manno-Heptose 7-phosphate (R09769, EC 5.3.1.28). Catalysed by D-sedoheptulose 7-phosphate isomerase: gmhA.
Step 2: D-glycero-alpha-D-manno-Heptose 7-phosphate <=> D-glycero-alpha-D-manno-Heptose 1,7-bisphosphate. D-glycero-alpha-D-manno-Heptose 7-phosphate + ATP <=> D-glycero-alpha-D-manno-Heptose 1,7-bisphosphate + ADP (R09770, EC 2.7.1.168). Catalysed by D-glycero-alpha-D-manno-heptose-7-phosphate kinase: hddA (BALOs_0673).
Step 3: D-glycero-alpha-D-manno-Heptose 1,7-bisphosphate <=> D-glycero-alpha-D-manno-Heptose 1-phosphate. D-glycero-alpha-D-manno-Heptose 1,7-bisphosphate + H2O <=> D-glycero-alpha-D-manno-Heptose 1-phosphate + Orthophosphate (R09771, EC 3.1.3.83). Catalysed by D-glycero-D-manno-heptose 1,7-bisphosphate phosphatase: gmhB.
Step 4: D-glycero-alpha-D-manno-Heptose 1-phosphate <=> GDP-D-glycero-alpha-D-manno-heptose. Reaction R09772. No gene is listed for this step.

Serine biosynthesis, glycerate-3P => serine (module M00020, partly present)
Step 1: 3-Phospho-D-glycerate <=> 3-Phosphonooxypyruvate. Reaction R01513. No gene is listed for this step.
Step 2: 3-Phosphonooxypyruvate <=> O-Phospho-L-serine. O-Phospho-L-serine + 2-Oxoglutarate <=> 3-Phosphonooxypyruvate + L-Glutamate (R04173, EC 2.6.1.52). Catalysed by phosphoserine aminotransferase: serC (BALOs_1349).
Step 3: O-Phospho-L-serine <=> L-Serine. O-Phospho-L-serine + H2O <=> L-Serine + Orthophosphate (R00582, EC 3.1.3.3). Catalysed by phosphoserine phosphatase: serB (BALOs_1671).

Aerobactin biosynthesis, lysine => aerobactin (module M00918, partly present)
Step 1: L-Lysine <=> N6-Hydroxy-L-lysine. L-Lysine + Oxygen + NADPH + H+ <=> N6-Hydroxy-L-lysine + NADP+ + H2O (R00448, EC 1.14.13.59). Catalysed by lysine N6-hydroxylase: iucD (BALOs_0964).
Step 2: N6-Hydroxy-L-lysine <=> N6-Acetyl-N6-hydroxy-L-lysine. Reaction R03168. No gene is listed for this step.
Step 3: N6-Acetyl-N6-hydroxy-L-lysine + Citrate <=> N2-Citryl-N6-acetyl-N6-hydroxy-L-lysine. Reaction R10090. No gene is listed for this step.
Step 4: N2-Citryl-N6-acetyl-N6-hydroxy-L-lysine <=> Aerobactin. N2-Citryl-N6-acetyl-N6-hydroxy-L-lysine + N6-Acetyl-N6-hydroxy-L-lysine + ATP <=> Aerobactin + AMP + Diphosphate (R10091, EC 6.3.2.39). Catalysed by aerobactin synthase: iucC (BALOs_0963).

GDP-Man biosynthesis, Fru-6P => GDP-Man (module M01000, partly present)
Step 1: D-Fructose 6-phosphate <=> D-Mannose 6-phosphate. D-Mannose 6-phosphate <=> D-Fructose 6-phosphate (R00772, EC 5.3.1.8). Catalysed by mannose-6-phosphate isomerase: BALOs_0539.
Step 2: D-Mannose 6-phosphate <=> D-Mannose 1-phosphate. Reaction R01818. No gene is listed for this step.
Step 3: D-Mannose 1-phosphate <=> GDP-mannose. GTP + D-Mannose 1-phosphate <=> Diphosphate + GDP-mannose (R00885, EC 2.7.7.13). Catalysed by mannose-1-phosphate guanylyltransferase: manC (BALOs_1102).

Further reactions
  3-Hydroxypropionyl-CoA <=> Propenoyl-CoA. 3-Hydroxypropionyl-CoA <=> Propenoyl-CoA + H2O (R03045, EC 4.2.1.17). Catalysed by enoyl-CoA hydratase: paaF; 3-hydroxyacyl-CoA dehydrogenase / enoyl-CoA hydratase / 3-hydroxybutyryl-CoA epimerase: fadJ.
  (2S)-Ethylmalonyl-CoA <=> (2R)-Ethylmalonyl-CoA (R09979, EC 5.1.99.1). Catalysed by methylmalonyl-CoA/ethylmalonyl-CoA epimerase: BALOs_1888.
  2-Oxoglutarate <=> L-Glutamate. L-Glutamate + NADP+ + H2O <=> 2-Oxoglutarate + Ammonia + NADPH + H+ (R00248, EC 1.4.1.3). Catalysed by glutamate dehydrogenase (NAD(P)+): BALOs_2710.
  5'-Methylthioadenosine <=> 5-Methylthio-D-ribose. 5'-Methylthioadenosine + H2O <=> Adenine + 5-Methylthio-D-ribose (R01401, EC 3.2.2.16). Catalysed by 5'-methylthioadenosine nucleosidase: BALOs_2115.
  5'-Methylthioadenosine <=> S-Methyl-5-thio-D-ribose 1-phosphate. 5'-Methylthioadenosine + Orthophosphate <=> Adenine + S-Methyl-5-thio-D-ribose 1-phosphate (R01402, EC 2.4.2.28). Catalysed by 5'-methylthioadenosine phosphorylase: BALOs_0905; purine-nucleoside/S-methyl-5'-thioadenosine phosphorylase / adenosine deaminase: yfiH.
  1-(5'-Phosphoribosyl)-5-amino-4-(N-succinocarboxamide)-imidazole <=> 1-(5'-Phosphoribosyl)-5-amino-4-imidazolecarboxamide. 1-(5'-Phosphoribosyl)-5-amino-4-(N-succinocarboxamide)-imidazole <=> Fumarate + 1-(5'-Phosphoribosyl)-5-amino-4-imidazolecarboxamide (R04559, EC 4.3.2.2). Catalysed by adenylosuccinate lyase: purB.
  5-Aminopentanoate <=> 5-Oxopentanoate. 5-Aminopentanoate + 2-Oxoglutarate <=> 5-Oxopentanoate + L-Glutamate (R02274, EC 2.6.1.48). Catalysed by 4-aminobutyrate aminotransferase / (S)-3-amino-2-methylpropionate transaminase / 5-aminovalerate transaminase: gabT (BALOs_2965).
  3-(Imidazol-4-yl)-2-oxopropyl phosphate <=> L-Histidinol phosphate. L-Histidinol phosphate + 2-Oxoglutarate <=> 3-(Imidazol-4-yl)-2-oxopropyl phosphate + L-Glutamate (R03243, EC 2.6.1.9). Catalysed by histidinol-phosphate aminotransferase: hisC.
  Hydroxypyruvate <=> D-Glycerate. D-Glycerate + NAD+ <=> Hydroxypyruvate + NADH + H+ (R01388, EC 1.1.1.26). Catalysed by glyoxylate reductase: gyaR (BALOs_1596).
  N6-(L-1,3-Dicarboxypropyl)-L-lysine <=> L-Lysine. N6-(L-1,3-Dicarboxypropyl)-L-lysine + NAD+ + H2O <=> L-Lysine + 2-Oxoglutarate + NADH + H+ (R00715, EC 1.5.1.7). Catalysed by saccharopine dehydrogenase (NAD+, L-lysine forming): BALOs_2120, BALOs_2686.
  alpha-D-Glucose 6-phosphate <=> beta-D-Glucose 6-phosphate (R02739, EC 5.3.1.9). Catalysed by glucose-6-phosphate isomerase: BALOs_2500.
  2-Phosphoglycolate <=> Glycolate. 2-Phosphoglycolate + H2O <=> Glycolate + Orthophosphate (R01334, EC 3.1.3.18). Catalysed by phosphoglycolate phosphatase: BALOs_1994.
  Uridine <=> alpha-D-Ribose 1-phosphate. Uridine + Orthophosphate <=> Uracil + alpha-D-Ribose 1-phosphate (R01876, EC 2.4.2.2). Catalysed by pyrimidine-nucleoside phosphorylase: BALOs_2456.
  Adenylyl-[sulfur-carrier protein] <=> Thiocarboxy-[sulfur-carrier protein]. [Enzyme]-S-sulfanylcysteine + Adenylyl-[sulfur-carrier protein] + Reduced acceptor <=> AMP + Thiocarboxy-[sulfur-carrier protein] + [Enzyme]-cysteine + Acceptor (R07461, EC 2.8.1.4). Catalysed by tRNA uracil 4-sulfurtransferase: thiI (BALOs_1172).
  2-Methoxy-6-all-trans-polyprenyl-1,4-benzoquinol <=> 5-Methoxy-2-methyl-3-(all-trans-polyprenyl)benzene-1,4-diol. S-Adenosyl-L-methionine + 2-Methoxy-6-all-trans-polyprenyl-1,4-benzoquinol <=> S-Adenosyl-L-homocysteine + 5-Methoxy-2-methyl-3-(all-trans-polyprenyl)benzene-1,4-diol (R09737, EC 2.1.1.201). Catalysed by demethylmenaquinone methyltransferase / 2-methoxy-6-polyprenyl-1,4-benzoquinol methylase: ubiE.
  UDP-glucose <=> UDP-glucuronate. UDP-glucose + H2O + 2 NAD+ <=> UDP-glucuronate + 2 NADH + 2 H+ (R00286, EC 1.1.1.22). Catalysed by UDPglucose 6-dehydrogenase: BALOs_2603.
  L-Homocysteine <=> L-Methionine. 5-Methyltetrahydrofolate + L-Homocysteine <=> Tetrahydrofolate + L-Methionine (R00946, EC 2.1.1.13). Catalysed by 5-methyltetrahydrofolate--homocysteine methyltransferase: metH (BALOs_0326).
  Cob(II)yrinate a,c diamide <=> Adenosyl cobyrinate a,c diamide. 2 ATP + 2 Cob(II)yrinate a,c diamide + [Reduced NADPH---hemoprotein reductase] <=> 2 Triphosphate + 2 Adenosyl cobyrinate a,c diamide + [Oxidized NADPH---hemoprotein reductase] (R12184, EC 2.5.1.17). Catalysed by cob(I)alamin adenosyltransferase: BALOs_2979.
  Phenylacetyl-CoA <=> 2-(1,2-Epoxy-1,2-dihydrophenyl)acetyl-CoA. Phenylacetyl-CoA + Oxygen + NADPH + H+ <=> 2-(1,2-Epoxy-1,2-dihydrophenyl)acetyl-CoA + H2O + NADP+ (R09838, EC 1.14.13.149). Catalysed by ring-1,2-phenylacetyl-CoA epoxidase subunit PaaA: paaA (BALOs_1960).
  2-(1,2-Epoxy-1,2-dihydrophenyl)acetyl-CoA <=> 2-Oxepin-2(3H)-ylideneacetyl-CoA (R09837, EC 5.3.3.18). Catalysed by 2-(1,2-epoxy-1,2-dihydrophenyl)acetyl-CoA isomerase: paaG (BALOs_1959).
  3-Oxo-5,6-dehydrosuberyl-CoA <=> 5-Carboxy-2-pentenoyl-CoA. 3-Oxo-5,6-dehydrosuberyl-CoA + CoA <=> 5-Carboxy-2-pentenoyl-CoA + Acetyl-CoA (R09839, EC 2.3.1.223). Catalysed by 2-(1,2-epoxy-1,2-dihydrophenyl)acetyl-CoA isomerase: paaG.
  5-Carboxy-2-pentenoyl-CoA <=> (3S)-3-Hydroxyadipyl-CoA. 5-Carboxy-2-pentenoyl-CoA + H2O <=> (3S)-3-Hydroxyadipyl-CoA (R06942, EC 4.2.1.17). Catalysed by enoyl-CoA hydratase: paaF; 3-hydroxyacyl-CoA dehydrogenase / enoyl-CoA hydratase / 3-hydroxybutyryl-CoA epimerase: fadJ.
  (3S)-3-Hydroxyadipyl-CoA <=> 3-Oxoadipyl-CoA. (3S)-3-Hydroxyadipyl-CoA + NAD+ <=> 3-Oxoadipyl-CoA + NADH + H+ (R06941, EC 1.1.1.157, 1.1.1.35). Catalysed by 3-hydroxybutyryl-CoA dehydrogenase: paaH (BALOs_0499), paaH (BALOs_1961), paaH (BALOs_1962); 3-hydroxyacyl-CoA dehydrogenase / enoyl-CoA hydratase / 3-hydroxybutyryl-CoA epimerase: fadJ.
  (Z)-But-2-ene-1,2,3-tricarboxylate <=> (2S,3R)-3-Hydroxybutane-1,2,3-tricarboxylate. (2S,3R)-3-Hydroxybutane-1,2,3-tricarboxylate <=> (Z)-But-2-ene-1,2,3-tricarboxylate + H2O (R04425, EC 4.2.1.99). Catalysed by aconitate hydratase 2 / 2-methylisocitrate dehydratase: acnB; aconitate hydratase A / 2-methylisocitrate dehydratase: BALOs_0603.
  Oxaloacetate <=> Phosphoenolpyruvate. ATP + Oxaloacetate <=> ADP + Phosphoenolpyruvate + CO2 (R00341, EC 4.1.1.49). Catalysed by phosphoenolpyruvate carboxykinase (ATP): BALOs_2640.
  Oxaloacetate <=> L-Aspartate. L-Aspartate + 2-Oxoglutarate <=> Oxaloacetate + L-Glutamate (R00355, EC 2.6.1.1). Catalysed by aspartate aminotransferase: aspB.
  Anthraniloyl-CoA <=> 2-Methylquinolin-4-ol. Anthraniloyl-CoA + 2 Malonyl-CoA <=> 2-Methylquinolin-4-ol + 3 CO2 + 3 CoA (R12049, EC 2.3.1.-). Catalysed by acyl carrier protein: acpP (BALOs_0478), BALOs_1157, BALOs_1692.
  3-Dehydroquinate <=> 3-Dehydroshikimate. 3-Dehydroquinate <=> 3-Dehydroshikimate + H2O (R03084, EC 4.2.1.10). Catalysed by 3-dehydroquinate dehydratase II: aroQ (BALOs_0157).
  Shikimate <=> Shikimate 3-phosphate. ATP + Shikimate <=> ADP + Shikimate 3-phosphate (R02412, EC 2.7.1.71). Catalysed by shikimate kinase: BALOs_0485.
  5-O-(1-Carboxyvinyl)-3-phosphoshikimate <=> Chorismate. 5-O-(1-Carboxyvinyl)-3-phosphoshikimate <=> Chorismate + Orthophosphate (R01714, EC 4.2.3.5). Catalysed by chorismate synthase: aroC (BALOs_2809).
  Acetate <=> Acetyl-CoA. ATP + Acetate + CoA <=> AMP + Diphosphate + Acetyl-CoA (R00235, EC 6.2.1.1). Catalysed by acetyl-CoA synthetase: BALOs_1006.
  5,10-Methylenetetrahydrofolate <=> 5-Methyltetrahydrofolate. 5-Methyltetrahydrofolate + NAD+ <=> 5,10-Methylenetetrahydrofolate + NADH + H+ (R07168, EC 1.5.1.54). Catalysed by methylenetetrahydrofolate reductase (NADH): metF (BALOs_0327).
  2-Oxo-3-hydroxy-4-phosphobutanoate <=> O-Phospho-4-hydroxy-L-threonine. O-Phospho-4-hydroxy-L-threonine + 2-Oxoglutarate <=> 2-Oxo-3-hydroxy-4-phosphobutanoate + L-Glutamate (R05085, EC 2.6.1.52). Catalysed by phosphoserine aminotransferase: serC.
  3-Amino-2-oxopropyl phosphate <=> Pyridoxine phosphate. 3-Amino-2-oxopropyl phosphate + 1-Deoxy-D-xylulose 5-phosphate <=> Pyridoxine phosphate + Orthophosphate + 2 H2O (R05838, EC 2.6.99.2). Catalysed by pyridoxine 5-phosphate synthase: pdxJ (BALOs_1724).
  Pyridoxine phosphate <=> Pyridoxal phosphate. Pyridoxine phosphate + Oxygen <=> Hydrogen peroxide + Pyridoxal phosphate (R00278, EC 1.4.3.5). Catalysed by pyridoxamine 5'-phosphate oxidase: pdxH (BALOs_1076).
  Thiamin monophosphate <=> Thiamine. Thiamin monophosphate + H2O <=> Thiamine + Orthophosphate (R02135, EC 3.1.3.1, 3.1.3.100). Catalysed by alkaline phosphatase: BALOs_1380; ribosome biogenesis GTPase / thiamine phosphate phosphatase: rsgA (BALOs_2540).
  Thiamine <=> Thiamin diphosphate. ATP + Thiamine <=> AMP + Thiamin diphosphate (R00619, EC 2.7.6.2). Catalysed by thiamine pyrophosphokinase: BALOs_0925.
  2-trans,6-trans-Farnesal <=> Farnesoic acid. 2-trans,6-trans-Farnesal + NAD+ + H2O <=> Farnesoic acid + NADH + H+ (R08146, EC 1.2.1.3). Catalysed by aldehyde dehydrogenase (NAD+): BALOs_0202, BALOs_1964.
  Pimeloyl-[acyl-carrier protein] <=> 8-Amino-7-oxononanoate. Pimeloyl-[acyl-carrier protein] + L-Alanine <=> 8-Amino-7-oxononanoate + Acyl-carrier protein + CO2 (R10124, EC 2.3.1.47). Catalysed by 8-amino-7-oxononanoate synthase: BALOs_1234.
  Pimeloyl-CoA <=> 8-Amino-7-oxononanoate. Pimeloyl-CoA + L-Alanine <=> 8-Amino-7-oxononanoate + CoA + CO2 (R03210, EC 2.3.1.47). Catalysed by 8-amino-7-oxononanoate synthase: BALOs_1234.
  L-Threonine <=> 2-Oxobutanoate. L-Threonine <=> 2-Oxobutanoate + Ammonia (R00996, EC 4.3.1.19). Catalysed by threonine dehydratase: BALOs_2377.
  L-Cystathionine <=> L-Cysteine. L-Cystathionine + H2O <=> L-Cysteine + Ammonia + 2-Oxobutanoate (R01001, EC 4.4.1.1). Catalysed by cystathionine gamma-lyase: BALOs_2676.
  7,8-Dihydroneopterin 3'-triphosphate <=> 6-Pyruvoyltetrahydropterin. 7,8-Dihydroneopterin 3'-triphosphate <=> 6-Pyruvoyltetrahydropterin + Triphosphate (R04286, EC 4.2.3.12). Catalysed by 6-pyruvoyltetrahydropterin/6-carboxytetrahydropterin synthase: queD.
  Ammonia <=> L-Glutamine. ATP + L-Glutamate + Ammonia <=> ADP + Orthophosphate + L-Glutamine (R00253, EC 6.3.1.2). Catalysed by glutamine synthetase: glnA (BALOs_1810).
  (2R)-3-Sulfolactate <=> 3-Sulfopyruvate. (2R)-3-Sulfolactate + NAD+ <=> 3-Sulfopyruvate + NADH + H+ (R07136, EC 1.1.1.37). Catalysed by malate dehydrogenase: mdh.
  L-Tyrosine <=> 3-(4-Hydroxyphenyl)pyruvate. L-Tyrosine + 2-Oxoglutarate <=> 3-(4-Hydroxyphenyl)pyruvate + L-Glutamate (R00734, EC 2.6.1.1, 2.6.1.9). Catalysed by aspartate aminotransferase: aspB; histidinol-phosphate aminotransferase: hisC.
  3-(4-Hydroxyphenyl)pyruvate <=> Homogentisate. 3-(4-Hydroxyphenyl)pyruvate + Oxygen <=> Homogentisate + CO2 (R02521, EC 1.13.11.27). Catalysed by 4-hydroxyphenylpyruvate dioxygenase: BALOs_1955.
  Homogentisate <=> 4-Maleylacetoacetate. Homogentisate + Oxygen <=> 4-Maleylacetoacetate (R02519, EC 1.13.11.5). Catalysed by homogentisate 1,2-dioxygenase: BALOs_0264.
  Propanoyl-CoA <=> Propenoyl-CoA. Electron-transferring flavoprotein + Propanoyl-CoA <=> Reduced electron-transferring flavoprotein + Propenoyl-CoA (R04432, EC 1.3.8.1). Catalysed by butyryl-CoA dehydrogenase: BALOs_0501.
  4'-Dephosphorylated 1-PEtN-KDO-lipid A <=> H. pylori KDO-lipid A. 4'-Dephosphorylated 1-PEtN-KDO-lipid A + H2O <=> H. pylori KDO-lipid A + (R)-3-(Tetradecanoyloxy)hexadecanoic acid (R12204, EC 3.1.1.-). Catalysed by lipid A 3-O-deacylase: BALOs_0395.
  L-Serine <=> Pyruvate. L-Serine <=> Pyruvate + Ammonia (R00220, EC 4.3.1.17, 4.3.1.19). Catalysed by L-serine dehydratase: BALOs_1386; threonine dehydratase: BALOs_2377.
  3-Aminopropanal <=> beta-Alanine. 3-Aminopropanal + NAD+ + H2O <=> beta-Alanine + NADH + H+ (R00904, EC 1.2.1.3). Catalysed by aldehyde dehydrogenase (NAD+): BALOs_0202, BALOs_1964.
  L-Histidine <=> Hercynine. L-Histidine + 3 S-Adenosyl-L-methionine + H+ <=> Hercynine + 3 S-Adenosyl-L-homocysteine (R01169, EC 2.1.1.44). Catalysed by L-histidine Nalpha-methyltransferase: BALOs_0888.
  UDP-2-acetamido-2-deoxy-alpha-D-ribo-hex-3-uluronate <=> UDP-2-acetamido-3-amino-2,3-dideoxy-alpha-D-glucuronate. UDP-2-acetamido-2-deoxy-alpha-D-ribo-hex-3-uluronate + L-Glutamate <=> UDP-2-acetamido-3-amino-2,3-dideoxy-alpha-D-glucuronate + 2-Oxoglutarate (R10141, EC 2.6.1.98). Catalysed by UDP-2-acetamido-2-deoxy-ribo-hexuluronate aminotransferase: BALOs_1569.
  Decaprenol phosphate + UDP-N-acetyl-D-glucosamine <=> GlcNAc-pyrophosphoryldecaprenol. UDP-N-acetyl-D-glucosamine + Decaprenol phosphate <=> UMP + GlcNAc-pyrophosphoryldecaprenol (R12075, EC 2.7.8.35). Catalysed by UDP-GlcNAc:undecaprenyl-phosphate/decaprenyl-phosphate GlcNAc-1-phosphate transferase: BALOs_0030.
  1D-myo-Inositol 3-phosphate <=> myo-Inositol. 1D-myo-Inositol 3-phosphate + H2O <=> myo-Inositol + Orthophosphate (R01187, EC 3.1.3.25). Catalysed by myo-inositol-1(or 4)-monophosphatase: BALOs_0467.
